One subsystem of Path2Models BMID000000141548, a genome-scale metabolic model of Mycobacterium smegmatis (strain ATCC 700084 / mc(2)155): 1 reaction and 1 gene.
The model assigns no subsystems; reactions are grouped by the KEGG pathway of their KEGG reaction, so a group may be only a fragment of its pathway. Arrows are two-way because the pipeline did not curate directions.

reaction | equation | compartment | EC | gene rule | PMID
delta2-isopentenyl-diphosphate:tRNA isopentenyltransferase | Dimethylallyl diphosphate + polynucleotide <-> diphosphate(3-) + tRNA containing 6-isopentenyladenosine | intracellular | 2.5.1.75, 2.5.1.8 | MSMEG_2734 | -

Subsystem: Zeatin biosynthesis